A KEGG organism pathway
Organism: Paenibacillus sp. Cedars (Prokaryotes > Bacteria > Bacilli > Paenibacillus)
The steps and any description are KEGG's general ones. This genome's genes are matched to them by orthology.
Only part of this genome's gene assignments is listed here.

Reactions
2-Phospho-4-(cytidine 5'-diphospho)-2-C-methyl-D-erythritol => 2-C-Methyl-D-erythritol 2,4-cyclodiphosphate. 2-Phospho-4-(cytidine 5'-diphospho)-2-C-methyl-D-erythritol <=> 2-C-Methyl-D-erythritol 2,4-cyclodiphosphate + CMP (R05637, EC 4.6.1.12). Catalysed by 2-C-methyl-D-erythritol 2,4-cyclodiphosphate synthase: B9D94_02215.

The pathway described above: Terpenoid backbone biosynthesis - Paenibacillus sp. Cedars
KEGG pathway pacu00900
Class: Metabolism > Metabolism of terpenoids and polyketides

Terpenoids, also known as isoprenoids, are a large class of natural products consisting of isoprene (C5) units. There are two biosynthetic pathways, the mevalonate pathway and the non-mevalonate pathway or the MEP/DOXP pathway, for the terpenoid building blocks: isopentenyl diphosphate (IPP) and dimethylallyl diphosphate (DMAPP). The action of prenyltransferases then generates higher-order building blocks: geranyl diphosphate (GPP), farsenyl diphosphate (FPP), and geranylgeranyl diphosphate (GGPP), which are the precursors of monoterpenoids (C10), sesquiterpenoids (C15), and diterpenoids (C20), respectively. Condensation of these building blocks gives rise to the precursors of sterols (C30) and carotenoids (C40). The MEP/DOXP pathway is absent in higher animals and fungi, but in green plants the MEP/DOXP and mevalonate pathways co-exist in separate cellular compartments. The MEP/DOXP pathway, operating in the plastids, is responsible for the formation of essential oil monoterpenes and linalyl acetate, some sesquiterpenes, diterpenes, and carotenoids and phytol. The mevalonate pathway, operating in the cytosol, gives rise to triterpenes, sterols, and most sesquiterpenes.

Modules complete in this genome
C5 isoprenoid biosynthesis, non-mevalonate pathway (M00096)
